AGORA2 Enterococcus faecalis DAPTO 512: genome-scale metabolic model of Enterococcus faecalis DAPTO 512 (version 2.01)
AGORA2 reconstructs the metabolism of human-associated microbes: drafts from KBase/ModelSEED refined with the DEMETER pipeline (Heinken et al. 2023, PMID 36658342).

The model has 1533 reactions, 1444 metabolites and 1162 genes. Metabolites by compartment: cytosol 1268, extracellular space 176.

Subsystems (reactions, genes):
- Exchange/demand reaction: 190, 137
- Transport, extracellular: 176, 206
- Glycerophospholipid metabolism: 171, 60
- Fatty acid synthesis: 117, 8
- Nucleotide interconversion: 75, 55
- Cell wall biosynthesis: 51, 48
- Glycolysis/gluconeogenesis: 35, 68
- Pyruvate metabolism: 27, 51
- Pentose phosphate pathway: 27, 38
- Folate metabolism: 27, 30
- Xenobiotics metabolism: 26, 30
- Ubiquinone and other terpenoid-quinone biosynthesis: 25, 12
- Purine catabolism: 23, 33
- Arginine and proline metabolism: 22, 45
- Pyrimidine synthesis: 22, 18
- Pyrimidine catabolism: 20, 25
- Methionine and cysteine metabolism: 19, 31
- Peptide metabolism: 18, 2
- Valine, leucine, and isoleucine metabolism: 17, 11
- Fructose and mannose metabolism: 17, 23
- Pentose and glucuronate interconversions: 16, 21
- Aminosugar metabolism: 16, 21
- Reactions with no subsystem: 16, 17
- Flavonoid, isoflavonoid, and polyphenol metabolism: 15, 18
- NAD metabolism: 14, 16
- Glycine, serine, alanine, and threonine metabolism: 13, 18
- Starch and sucrose metabolism: 13, 21
- Phenylalanine metabolism: 13, 15
- CoA synthesis: 12, 14
- Vitamin B12 metabolism: 12, 2
- Miscellaneous: 12, 19
- Galactose metabolism: 12, 21
- Purine synthesis: 11, 13
- Terpenoid backbone biosynthesis: 11, 13
- Lysine metabolism: 10, 14
- Thiamine metabolism: 10, 19
- Glutamate metabolism: 9, 12
- Propanoate metabolism: 8, 13
- Alanine and aspartate metabolism: 8, 9
- Vitamin B2 metabolism: 8, 12
- Tyrosine metabolism: 7, 13
- Heme synthesis: 7, 1
- Squalene and cholesterol synthesis: 7, 14
- Vitamin B6 metabolism: 6, 8
- Beta-alanine metabolism: 6, 8
- Sulfur metabolism: 6, 15
- Sphingolipid metabolism: 6, 9
- Drug metabolism: 6, 8
- Glutathione metabolism: 6, 8
- Urea cycle: 6, 6
- Glyoxylate and dicarboxylate metabolism: 5, 7
- Plant polysaccharide degradation: 5, 2
- Fatty acid oxidation: 5, 10
- N-glycan degradation: 5, 8
- Vitamin A metabolism: 5, 9
- Citric acid cycle: 5, 8
- O-glycan degradation: 5, 6
- Inositol phosphate metabolism: 5, 5
- Tryptophan metabolism: 4, 3
- Nucleotide salvage pathway: 4, 8
- Nucleotide sugar metabolism: 4, 10
- Cholesterol metabolism: 4, 5
- Histidine metabolism: 4, 5
- Selenoamino acid metabolism: 4, 6
- Benzoate degradation: 3, 2
- Zeatin biosynthesis: 3, 3
- Butanoate metabolism: 3, 4
- Ascorbate and aldarate metabolism: 3, 6
- Biotin metabolism: 3, 7
- ROS detoxification: 3, 8
- Others: 3, 6
- Cyanoamino acid metabolism: 2, 3
- Aminobenzoate degradation: 2, 4
- Tropane, piperidine and pyridine alkaloid biosynthesis: 2, 1
- Atrazine degradation: 2, 4
- C5-branched dibasic acid metabolism: 2, 3
- Vitamin C metabolism: 2, 1
- Bile acid metabolism: 2, 11
- tRNA Charging: 2, 1
- Lipopolysaccharide biosynthesis: 2, 3
- Histone phosphorylation: 2, 4
- Unassigned: 2, 8
- Taurine and hypotaurine metabolism: 2, 2
- Carbon fixation pathways in prokaryotes: 1, 1
- Methane metabolism: 1, 4
- Caffeine metabolism: 1, 1
- Toluene degradation: 1, 1
- Nicotine degradation: 1, 1
- Heparan sulfate degradation: 1, 2
- Geraniol degradation: 1, 2
- Tetrahydrobiopterin metabolism: 1, 1
- Xylene degradation: 1, 1
- Glycosphingolipid metabolism: 1, 2
- Biosynthesis of siderophore group nonribosomal peptides: 1, 2
- Primary amine metabolism: 1, 4
- Chloroalkane and chloroalkene degradation: 1, 1
- Oxidative phosphorylation: 1, 2
- Lipoate metabolism: 1, 2
- CoA catabolism: 1, 1
- Bile acid synthesis: 1, 5